One subsystem of AGORA2 Mycoplasma hyopneumoniae J, a genome-scale metabolic model of Mycoplasma hyopneumoniae J, version 2.01: 6 reactions and 6 genes.
Reactions are grouped by the subsystem they have in other AGORA2 strains.

- myo-inositol + NAD+ → 2-Inosose + H+ + NADH in the cytoplasm. inositol 2 dehydrogenase (EC 1.1.1.18), encoded by MHJ_RS01240 or iolG. MetaNetX MNXR3109.
- 2-Inosose → D-2,3-Diketo 4-deoxy-epi-inositol + H2O in the cytoplasm. 2-Inosose dehydratase (EC 4.2.1.44), encoded by iolE. MetaNetX MNXR73960.
- D-2,3-Diketo 4-deoxy-epi-inositol + H2O → 2-deoxy-5-keto-D-gluconic acid + H+ in the cytoplasm. D-2,3-Diketo 4-deoxy-epi-inositol dehydratase (EC 3.7.1), encoded by iolD. MetaNetX MNXR87216.
- 5-Deoxy glucuronic acid ⇌ 2-deoxy-5-keto-D-gluconic acid in the cytoplasm. 5-deoxy-glucuronate isomerase (EC 5.3.1.-) (EC 5.3.1.30), encoded by MHJ_RS01205. MetaNetX MNXR18179.
- ATP + 2-deoxy-5-keto-D-gluconic acid → ADP + 6-phosphonato-5-dehydro-2-deoxy-D-gluconate(3-) + H+ in the cytoplasm. 2-Deoxy-5-Keto-D-gluconate kinase (EC 2.7.1.92), encoded by iolC and MHJ_RS01205. MetaNetX MNXR8291.
- D-2,3-Diketo 4-deoxy-epi-inositol + H2O → 5-Deoxy glucuronic acid + H+ in the cytoplasm. D-2,3-Dikety 4-deoxy-epi-inisitol dehydratase (EC 3.7.1.22), encoded by iolD. MetaNetX MNXR75503.

Subsystem: Inositol phosphate metabolism